1262999.0 (lanl/friendlyNets): Glycerophospholipid metabolism
Organism: Firmicutes bacterium CAG:103
3 reactions and 3 genes.
The model file names no subsystems; reactions are grouped by the subsystem or pathway that their identifiers have in BiGG, VMH, KEGG or MetaCyc, so a group may be only a fragment of its pathway.

reaction | equation | compartment | EC | gene rule | PMID
sn-Glycero-3-phosphocholine glycerophosphohydrolase | Glycerophosphocholine + H2O => Choline + H+ + Glycerol-3-phosphate | cytosol | 3.1.4.2, 3.1.4.46 | CCX45215.1 or CCX45231.1 | -
CTP:sn-glycerol-3-phosphate cytidylyltransferase | CTP + Glycerol-3-phosphate => CDPglycerol + PPi | cytosol | 2.7.7.39 | CCX45912.1 | -
sn-Glycero-3-phosphoethanolamine glycerophosphohydrolase | H2O + Glycerophosphoethanolamine => Aminoethanol + H+ + Glycerol-3-phosphate | cytosol | 3.1.4.2, 3.1.4.46 | CCX45215.1 or CCX45231.1 | -